AGORA2 Streptococcus agalactiae GB00174: Transport, extracellular (part 1 of 3)
Organism: Streptococcus agalactiae GB00174
467 reactions and 131 genes.

- 1-hydroxy S-ibuprofen-glucuronide [extracellular space] -> 1-hydroxy S-ibuprofen-glucuronide [cytosol]. Transport of D-Glucuronate (in),1-hydroxy S-ibuprofen-glucuronide, encoded by 1154904.3.1505_58.peg.
- 1-hydroxy S-ibuprofen [cytosol] -> 1-hydroxy S-ibuprofen [extracellular space]. beta-glucuronidase reaction product export,1-hydroxy S-ibuprofen, no gene assigned.
- 1-OH-midazolam-glucuronide [extracellular space] -> 1-OH-midazolam-glucuronide [cytosol]. transport of D-Glucuronate 1-OH-midazolam-glucuronide, encoded by 1154904.3.1505_58.peg.
- 1-OH-midazolam [cytosol] -> 1-OH-midazolam [extracellular space]. beta-glucuronidase reaction product export 1-OH-midazolam, no gene assigned.
- 2-hydroxy-atorvastatin-acyl-glucuronide [extracellular space] -> 2-hydroxy-atorvastatin-acyl-glucuronide [cytosol]. transport of D-Glucuronate 2-hydroxy-atorvastatin-acyl-glucuronide, encoded by 1154904.3.1505_58.peg.
- 2-hydroxy-atorvastatin-acid / ortho-hydroxy-atorvastatin acid [cytosol] -> 2-hydroxy-atorvastatin-acid / ortho-hydroxy-atorvastatin acid [extracellular space]. beta-glucuronidase reaction product export 2-hydroxy-atorvastatin-acid / ortho-hydroxy-atorvastatin acid, no gene assigned.
- 2-hydroxy-atorvastatin-lactone-glucuronide [extracellular space] -> 2-hydroxy-atorvastatin-lactone-glucuronide [cytosol]. transport of D-Glucuronate 2-hydroxy-atorvastatin-lactone-glucuronide, encoded by 1154904.3.1505_58.peg.
- 2-hydroxy-atorvastatin-lactone / ortho-hydroxy-atorvastatin lactone [cytosol] -> 2-hydroxy-atorvastatin-lactone / ortho-hydroxy-atorvastatin lactone [extracellular space]. beta-glucuronidase reaction product export 2-hydroxy-atorvastatin-lactone / ortho-hydroxy-atorvastatin lactone, no gene assigned.
- 2-hydroxy S-ibuprofen-glucuronide [extracellular space] -> 2-hydroxy S-ibuprofen-glucuronide [cytosol]. Transport of D-Glucuronate (in),2-hydroxy S-ibuprofen-glucuronide, encoded by 1154904.3.1505_58.peg.
- 2-hydroxy-S-ibuprofen [cytosol] -> 2-hydroxy-S-ibuprofen [extracellular space]. beta-glucuronidase reaction product export,2-hydroxy-S-ibuprofen, no gene assigned.
- 2-Hydroxy Carbamazepine Glucuronide [extracellular space] -> 2-Hydroxy Carbamazepine Glucuronide [cytosol]. transport of D-Glucuronate 2-Hydroxy Carbamazepine Glucuronide, encoded by 1154904.3.1505_58.peg.
- 2-Hydroxycarbamazepine [cytosol] -> 2-Hydroxycarbamazepine [extracellular space]. beta-glucuronidase reaction product export 2-Hydroxycarbamazepine, no gene assigned.
- 2-Hydroxymetronidazole Glucuronide [extracellular space] -> 2-Hydroxymetronidazole Glucuronide [cytosol]. transport of D-Glucuronate 2-Hydroxymetronidazole Glucuronide, encoded by 1154904.3.1505_58.peg.
- 2-Hydroxymetronidazole [cytosol] -> 2-Hydroxymetronidazole [extracellular space]. beta-glucuronidase reaction product export 2-Hydroxymetronidazole, no gene assigned.
- 3-hydroxy S-ibuprofen-glucuronide [extracellular space] -> 3-hydroxy S-ibuprofen-glucuronide [cytosol]. Transport of D-Glucuronate (in),3-hydroxy S-ibuprofen-glucuronide, encoded by 1154904.3.1505_58.peg.
- 3-hydroxy S-ibuprofen [cytosol] -> 3-hydroxy S-ibuprofen [extracellular space]. beta-glucuronidase reaction product export,3-hydroxy S-ibuprofen, no gene assigned.
- 3-methoxy-acetaminophen [cytosol] -> 3-methoxy-acetaminophen [extracellular space]. beta-glucuronidase reaction product export 3-methoxy-acetaminophen, no gene assigned.
- 3-Hydroxy Carbamazepine Glucuronide [extracellular space] -> 3-Hydroxy Carbamazepine Glucuronide [cytosol]. transport of D-Glucuronate 3-Hydroxy Carbamazepine Glucuronide, encoded by 1154904.3.1505_58.peg.
- 3-Hydroxycarbamazepine [cytosol] -> 3-Hydroxycarbamazepine [extracellular space]. beta-glucuronidase reaction product export 3-Hydroxycarbamazepine, no gene assigned.
- 3-Hydroxydesloratadine Glucuronide [extracellular space] -> 3-Hydroxydesloratadine Glucuronide [cytosol]. transport of D-Glucuronate 3-Hydroxydesloratadine Glucuronide, encoded by 1154904.3.1505_58.peg.
- 3-Hydroxydesloratadine [cytosol] -> 3-Hydroxydesloratadine [extracellular space]. beta-glucuronidase reaction product export 3-Hydroxydesloratadine, no gene assigned.
- 3-Hydroxy N-Desethylamiodarone Glucuronide (3-Hydroxy_MDEA_Glc) (M15) [extracellular space] -> 3-Hydroxy N-Desethylamiodarone Glucuronide (3-Hydroxy_MDEA_Glc) (M15) [cytosol]. transport of D-Glucuronate 3-Hydroxy N-Desethylamiodarone Glucuronide (3-Hydroxy_MDEA_Glc) (M15), encoded by 1154904.3.1505_58.peg.
- 3-Hydroxy N-Desethylamiodarone (3-Hydroxy_MDEA) (M8) [cytosol] -> 3-Hydroxy N-Desethylamiodarone (3-Hydroxy_MDEA) (M8) [extracellular space]. beta-glucuronidase reaction product export 3-Hydroxy N-Desethylamiodarone (3-Hydroxy_MDEA) (M8), no gene assigned.
- 3-Hydroxymorphinan O-Glucuronide [extracellular space] -> 3-Hydroxymorphinan O-Glucuronide [cytosol]. transport of D-Glucuronate 3-Hydroxymorphinan O-Glucuronide, encoded by 1154904.3.1505_58.peg.
- 3-Hydroxymorphinan [cytosol] -> 3-Hydroxymorphinan [extracellular space]. beta-glucuronidase reaction product export 3-Hydroxymorphinan, no gene assigned.
- 4-Dehydroxytempol 1-O-Glucuronide [extracellular space] -> 4-Dehydroxytempol 1-O-Glucuronide [cytosol]. transport of D-Glucuronate 4-Dehydroxytempol 1-O-Glucuronide, encoded by 1154904.3.1505_58.peg.
- 4-Dehydroxytempol [cytosol] -> 4-Dehydroxytempol [extracellular space]. beta-glucuronidase reaction product export 4-Dehydroxytempol, no gene assigned.
- 4-OH-midazolam-glucuronide [extracellular space] -> 4-OH-midazolam-glucuronide [cytosol]. transport of D-Glucuronate 4-OH-midazolam-glucuronide, encoded by 1154904.3.1505_58.peg.
- 4-OH-midazolam [cytosol] -> 4-OH-midazolam [extracellular space]. beta-glucuronidase reaction product export 4-OH-midazolam, no gene assigned.
- 4-Hydroxydiclofenac Glucuronide [extracellular space] -> 4-Hydroxydiclofenac Glucuronide [cytosol]. transport of D-Glucuronate 4-Hydroxydiclofenac Glucuronide, encoded by 1154904.3.1505_58.peg.
- 4-Hydroxydiclofenac [cytosol] -> 4-Hydroxydiclofenac [extracellular space]. beta-glucuronidase reaction product export 4-Hydroxydiclofenac, no gene assigned.
- 4-Hydroxybenzyl Ketoprofen Glucuronide [extracellular space] -> 4-Hydroxybenzyl Ketoprofen Glucuronide [cytosol]. transport of D-Glucuronate 4-Hydroxybenzyl Ketoprofen Glucuronide, encoded by 1154904.3.1505_58.peg.
- 4-Hydroxybenzyl Ketoprofen [cytosol] -> 4-Hydroxybenzyl Ketoprofen [extracellular space]. beta-glucuronidase reaction product export 4-Hydroxybenzyl Ketoprofen, no gene assigned.
- 4-Hydroxy Levamisole Glucuronide [extracellular space] -> 4-Hydroxy Levamisole Glucuronide [cytosol]. transport of D-Glucuronate 4-Hydroxy Levamisole Glucuronide, encoded by 1154904.3.1505_58.peg.
- 4-Hydroxy Levamisole (M1) [cytosol] -> 4-Hydroxy Levamisole (M1) [extracellular space]. beta-glucuronidase reaction product export 4-Hydroxy Levamisole (M1), no gene assigned.
- 4-Hydroxymethamphetamine Glucuronide [extracellular space] -> 4-Hydroxymethamphetamine Glucuronide [cytosol]. transport of D-Glucuronate 4-Hydroxymethamphetamine Glucuronide, encoded by 1154904.3.1505_58.peg.
- 4-Hydroxymethamphetamine [cytosol] -> 4-Hydroxymethamphetamine [extracellular space]. beta-glucuronidase reaction product export 4-Hydroxymethamphetamine, no gene assigned.
- 4-Hydroxypropranolol Glucuronide [extracellular space] -> 4-Hydroxypropranolol Glucuronide [cytosol]. transport of D-Glucuronate 4-Hydroxypropranolol Glucuronide, encoded by 1154904.3.1505_58.peg.
- 4-Hydroxypropanolol [cytosol] -> 4-Hydroxypropanolol [extracellular space]. beta-glucuronidase reaction product export 4-Hydroxypropanolol, no gene assigned.
- 4-Hydroxy Triazolam Glucuronide [extracellular space] -> 4-Hydroxy Triazolam Glucuronide [cytosol]. transport of D-Glucuronate 4-Hydroxy Triazolam Glucuronide, encoded by 1154904.3.1505_58.peg.
- 4-Hydroxytriazolam [cytosol] -> 4-Hydroxytriazolam [extracellular space]. beta-glucuronidase reaction product export 4-Hydroxytriazolam, no gene assigned.
- 4-Hydroxyvoriconazole Glucuronide [extracellular space] -> 4-Hydroxyvoriconazole Glucuronide [cytosol]. transport of D-Glucuronate 4-Hydroxyvoriconazole Glucuronide, encoded by 1154904.3.1505_58.peg.
- 4-Hydroxyvoriconazole [cytosol] -> 4-Hydroxyvoriconazole [extracellular space]. beta-glucuronidase reaction product export 4-Hydroxyvoriconazole, no gene assigned.
- 5-hydroxy-fluvastatin-glucuronide [extracellular space] -> 5-hydroxy-fluvastatin-glucuronide [cytosol]. transport of D-Glucuronate 5-hydroxy-fluvastatin-glucuronide, encoded by 1154904.3.1505_58.peg.
- 5-hydroxy-fluvastatin [cytosol] -> 5-hydroxy-fluvastatin [extracellular space]. beta-glucuronidase reaction product export 5-hydroxy-fluvastatin, no gene assigned.
- 5-Hydroxy-Sulfapyridine-O-Glucuronide [extracellular space] -> 5-Hydroxy-Sulfapyridine-O-Glucuronide [cytosol]. transport of D-Glucuronate 5-Hydroxy-Sulfapyridine-O-Glucuronide, encoded by 1154904.3.1505_58.peg.
- 5-Hydroxy-Sulfapyridine [cytosol] -> 5-Hydroxy-Sulfapyridine [extracellular space]. beta-glucuronidase reaction product export 5-Hydroxy-Sulfapyridine, no gene assigned.
- 6-beta-OH-gliclazide-glucuronide [extracellular space] -> 6-beta-OH-gliclazide-glucuronide [cytosol]. transport of D-Glucuronate 6-beta-OH-gliclazide-glucuronide, encoded by 1154904.3.1505_58.peg.
- 6-beta-OH-gliclazide [cytosol] -> 6-beta-OH-gliclazide [extracellular space]. beta-glucuronidase reaction product export 6-beta-OH-gliclazide, no gene assigned.
- 6-hydroxy-fluvastatin-glucuronide [extracellular space] -> 6-hydroxy-fluvastatin-glucuronide [cytosol]. transport of D-Glucuronate 6-hydroxy-fluvastatin-glucuronide, encoded by 1154904.3.1505_58.peg.
- 6-hydroxy-fluvastatin [cytosol] -> 6-hydroxy-fluvastatin [extracellular space]. beta-glucuronidase reaction product export 6-hydroxy-fluvastatin, no gene assigned.
- 7-beta-OH-gliclazide-glucuronide [extracellular space] -> 7-beta-OH-gliclazide-glucuronide [cytosol]. Transport of D-Glucuronate (in),7-beta-OH-gliclazide-glucuronide, encoded by 1154904.3.1505_58.peg.
- 7-beta-OH-gliclazide [cytosol] -> 7-beta-OH-gliclazide [extracellular space]. beta-glucuronidase reaction product export,7-beta-OH-gliclazide, no gene assigned.
- 7-hydroxy-Efavirenz Glucuronide [extracellular space] -> 7-hydroxy-Efavirenz Glucuronide [cytosol]. transport of D-Glucuronate 7-hydroxy-Efavirenz Glucuronide, encoded by 1154904.3.1505_58.peg.
- 7-hydroxy-Efavirenz [cytosol] -> 7-hydroxy-Efavirenz [extracellular space]. beta-glucuronidase reaction product export 7-hydroxy-Efavirenz, no gene assigned.
- 8,14-Dihydroxyefavirenz Glucuronide [extracellular space] -> 8,14-Dihydroxyefavirenz Glucuronide [cytosol]. transport of D-Glucuronate 8 14-Dihydroxyefavirenz Glucuronide, encoded by 1154904.3.1505_58.peg.
- 8,14-Dihydroxyefavirenz [cytosol] -> 8,14-Dihydroxyefavirenz [extracellular space]. beta-glucuronidase reaction product export 8 14-Dihydroxyefavirenz, no gene assigned.
- 8-hydroxy-Efavirenz Glucuronide [extracellular space] -> 8-hydroxy-Efavirenz Glucuronide [cytosol]. transport of D-Glucuronate 8-hydroxy-Efavirenz Glucuronide, encoded by 1154904.3.1505_58.peg.
- 8-hydroxy-Efavirenz [cytosol] -> 8-hydroxy-Efavirenz [extracellular space]. beta-glucuronidase reaction product export 8-hydroxy-Efavirenz, no gene assigned.
- Acetaldehyde [extracellular space] <-> Acetaldehyde [cytosol]. Acetaldehyde Reversible Transport, no gene assigned. MetaNetX MNXR95212.
- N-acetyl-D-glucosamine [extracellular space] + proton [extracellular space] -> N-acetyl-D-glucosamine [cytosol] + proton [cytosol]. N-acetylglucosamine transport via proton symport irreversible, no gene assigned.
- N-acetyl-D-glucosamine [extracellular space] + Phosphoenolpyruvate [cytosol] -> N-acetyl-D-glucosamine 6-phosphate(2-) [cytosol] + Pyruvate [cytosol]. N-Acetyl-D-glucosamine transport via PEP:Pyr PTS (EC 2.7.1.69), encoded by unknown genes and SAG0313_RS112515. MetaNetX MNXR81468.
- Acetaminophen glucuronide [extracellular space] -> Acetaminophen glucuronide [cytosol]. transport of D-Glucuronate Acetaminophen glucuronide, encoded by 1154904.3.1505_58.peg.
- Acetaminophen Glucuronide [extracellular space] -> Acetaminophen Glucuronide [cytosol]. transport of D-Glucuronate Acetaminophen Glucuronide, encoded by 1154904.3.1505_58.peg.
- acetaminophen/ paracetamol [cytosol] -> acetaminophen/ paracetamol [extracellular space]. beta-glucuronidase reaction product export Acetaminophen, no gene assigned.
- N-acetylneuraminate [extracellular space] + ATP [cytosol] + Water [cytosol] -> N-acetylneuraminate [cytosol] + ADP [cytosol] + proton [cytosol] + hydrogenphosphate [cytosol]. N-acetylneuraminic acid uptake via ABC transporter, no gene assigned.
- (R)-Acetoin [extracellular space] <-> (R)-Acetoin [cytosol]. R acetoin diffusion, no gene assigned.
- Acetyl 4-Aminobenzoylglycine Glucuronide [extracellular space] -> Acetyl 4-Aminobenzoylglycine Glucuronide [cytosol]. transport of D-Glucuronate Acetyl 4-Aminobenzoylglycine Glucuronide, encoded by 1154904.3.1505_58.peg.
- Acetyl 4-Aminobenzoylglycine [cytosol] -> Acetyl 4-Aminobenzoylglycine [extracellular space]. beta-glucuronidase reaction product export Acetyl 4-Aminobenzoylglycine, no gene assigned.
- Acetate [extracellular space] <-> Acetate [cytosol]. acetate transporter, no gene assigned.
- Adenosylcobalamin [extracellular space] + ATP [cytosol] + Water [cytosol] -> Adenosylcobalamin [cytosol] + ADP [cytosol] + proton [cytosol] + hydrogenphosphate [cytosol]. Adenosylcobalamin transport via ABC system, encoded by 1154904.3.1659_58.peg. MetaNetX MNXR79875.
- L-alanyl-L-aspartate [extracellular space] + ATP [cytosol] + Water [cytosol] -> ADP [cytosol] + L-alanyl-L-aspartate [cytosol] + proton [cytosol] + hydrogenphosphate [cytosol]. L-alanyl-L-aspartate transport via ABC system, encoded by SAG0313_RS119170 or (SAG0313_RS119160 or SAG0313_RS0110835) or (SAG0313_RS115135 or SAG0313_RS119165) or (SAG0313_RS119150 or SAG0313_RS117790). MetaNetX MNXR66728.
- L-alanyl-L-glutamine [extracellular space] + ATP [cytosol] + Water [cytosol] -> ADP [cytosol] + L-alanyl-L-glutamine [cytosol] + proton [cytosol] + hydrogenphosphate [cytosol]. L-alanyl-L-glutamine transport via ABC system, encoded by SAG0313_RS119170 or (SAG0313_RS0110835 or SAG0313_RS119160) or (SAG0313_RS115135 or SAG0313_RS119165) or (SAG0313_RS119150 or SAG0313_RS117790). MetaNetX MNXR66733.
- L-alanyl-L-glutamate [extracellular space] + ATP [cytosol] + Water [cytosol] -> ADP [cytosol] + L-alanyl-L-glutamate [cytosol] + proton [cytosol] + hydrogenphosphate [cytosol]. L-alanyl-L-glutamate transport via ABC system, encoded by SAG0313_RS119170 or (SAG0313_RS0110835 or SAG0313_RS119160) or (SAG0313_RS119165 or SAG0313_RS115135) or (SAG0313_RS117790 or SAG0313_RS119150). MetaNetX MNXR27782.
- L-alanylglycine [extracellular space] + ATP [cytosol] + Water [cytosol] -> ADP [cytosol] + L-alanylglycine [cytosol] + proton [cytosol] + hydrogenphosphate [cytosol]. L-alanylglycine transport via ABC system, encoded by SAG0313_RS119170 or (SAG0313_RS119160 or SAG0313_RS0110835) or (SAG0313_RS119165 or SAG0313_RS115135) or (SAG0313_RS117790 or SAG0313_RS119150). MetaNetX MNXR66734.
- L-alanyl-L-histidine [extracellular space] + ATP [cytosol] + Water [cytosol] -> ADP [cytosol] + L-alanyl-L-histidine [cytosol] + proton [cytosol] + hydrogenphosphate [cytosol]. L-alanyl-L-histidine transport via ABC system, encoded by SAG0313_RS119170 or (SAG0313_RS119160 or SAG0313_RS0110835) or (SAG0313_RS115135 or SAG0313_RS119165) or (SAG0313_RS119150 or SAG0313_RS117790). MetaNetX MNXR66735.
- L-alanyl-L-leucine [extracellular space] + ATP [cytosol] + Water [cytosol] -> ADP [cytosol] + L-alanyl-L-leucine [cytosol] + proton [cytosol] + hydrogenphosphate [cytosol]. L-alanyl-L-leucine transport via ABC system, encoded by SAG0313_RS119170 or (SAG0313_RS0110835 or SAG0313_RS119160) or (SAG0313_RS115135 or SAG0313_RS119165) or (SAG0313_RS117790 or SAG0313_RS119150). MetaNetX MNXR66736.
- L-alanyl-L-threonine [extracellular space] + ATP [cytosol] + Water [cytosol] -> ADP [cytosol] + L-alanyl-L-threonine [cytosol] + proton [cytosol] + hydrogenphosphate [cytosol]. L-alanyl-L-threonine transport via ABC system, encoded by SAG0313_RS119170 or (SAG0313_RS0110835 or SAG0313_RS119160) or (SAG0313_RS119165 or SAG0313_RS115135) or (SAG0313_RS117790 or SAG0313_RS119150). MetaNetX MNXR79909.
- L-alanine [extracellular space] + proton [extracellular space] <-> L-alanine [cytosol] + proton [cytosol]. L-Alanine Reversible Transport via Proton Symport, no gene assigned. MetaNetX MNXR95704.
- 4-Hydroxyalprazolam Glucuronide [extracellular space] -> 4-Hydroxyalprazolam Glucuronide [cytosol]. transport of D-Glucuronate 4-Hydroxyalprazolam Glucuronide, encoded by 1154904.3.1505_58.peg.
- 4-Hydroxyalprazolam [cytosol] -> 4-Hydroxyalprazolam [extracellular space]. beta-glucuronidase reaction product export 4-Hydroxyalprazolam, no gene assigned.
- Alpha-Hydroxyalprazolam Glucuronide [extracellular space] -> Alpha-Hydroxyalprazolam Glucuronide [cytosol]. transport of D-Glucuronate Alpha-Hydroxyalprazolam Glucuronide, encoded by 1154904.3.1505_58.peg.
- Alpha-Hydroxyalprazolam [cytosol] -> Alpha-Hydroxyalprazolam [extracellular space]. beta-glucuronidase reaction product export Alpha-Hydroxyalprazolam, no gene assigned.
- Desmethylalfentanil Glucuronide (AM14 Glucuronide) [extracellular space] -> Desmethylalfentanil Glucuronide (AM14 Glucuronide) [cytosol]. transport of D-Glucuronate Desmethylalfentanil Glucuronide (AM14 Glucuronide), encoded by 1154904.3.1505_58.peg.
- Desmethylalfentanil (AM14) [cytosol] -> Desmethylalfentanil (AM14) [extracellular space]. beta-glucuronidase reaction product export Desmethylalfentanil (AM14), no gene assigned.
- AM1c (cyclosporine) [cytosol] -> AM1c (cyclosporine) [extracellular space]. beta-glucuronidase reaction product export AM1c (cyclosporine), no gene assigned.
- AM1c-glucuronide (cyclosporine) [extracellular space] -> AM1c-glucuronide (cyclosporine) [cytosol]. transport of D-Glucuronate AM1c-glucuronide (cyclosporine), encoded by 1154904.3.1505_58.peg.
- N-(4-Hydroxyphenyl)Propanamide Glucuronide (AM5 Glucuronide) [extracellular space] -> N-(4-Hydroxyphenyl)Propanamide Glucuronide (AM5 Glucuronide) [cytosol]. transport of D-Glucuronate N-(4-Hydroxyphenyl)Propanamide Glucuronide (AM5 Glucuronide), encoded by 1154904.3.1505_58.peg.
- N-(4-Hydroxyphenyl)Propanamide (AM5) [cytosol] -> N-(4-Hydroxyphenyl)Propanamide (AM5) [extracellular space]. beta-glucuronidase reaction product export N-(4-Hydroxyphenyl)Propanamide (AM5), no gene assigned.
- Desmethylnoralfentanil Glucuronide (AM6 Glucuronide) [extracellular space] -> Desmethylnoralfentanil Glucuronide (AM6 Glucuronide) [cytosol]. transport of D-Glucuronate Desmethylnoralfentanil Glucuronide (AM6 Glucuronide), encoded by 1154904.3.1505_58.peg.
- Desmethylnoralfentanil (AM6) [cytosol] -> Desmethylnoralfentanil (AM6) [extracellular space]. beta-glucuronidase reaction product export Desmethylnoralfentanil (AM6), no gene assigned.
- Carboxylamiodarone Glucuronide (M19) [extracellular space] -> Carboxylamiodarone Glucuronide (M19) [cytosol]. transport of D-Glucuronate Carboxylamiodarone Glucuronide (M19), encoded by 1154904.3.1505_58.peg.
- Carboxylamiodarone (M12) [cytosol] -> Carboxylamiodarone (M12) [extracellular space]. beta-glucuronidase reaction product export Carboxylamiodarone (M12), no gene assigned.
- Amiodarone Glucuronide (M16) [extracellular space] -> Amiodarone Glucuronide (M16) [cytosol]. transport of D-Glucuronate Amiodarone Glucuronide (M16), encoded by 1154904.3.1505_58.peg.
- Amiodarone [cytosol] -> Amiodarone [extracellular space]. beta-glucuronidase reaction product export Amiodarone, no gene assigned.
- Amantadine M6 Glucuronide [extracellular space] -> Amantadine M6 Glucuronide [cytosol]. transport of D-Glucuronate Amantadine M6 Glucuronide, encoded by 1154904.3.1505_58.peg.
- Oxidation Product Of M3 M6 [cytosol] -> Oxidation Product Of M3 M6 [extracellular space]. beta-glucuronidase reaction product export Oxidation Product Of M3 M6, no gene assigned.
- 4-Aminobenzoylglycine Glucuronide [extracellular space] -> 4-Aminobenzoylglycine Glucuronide [cytosol]. transport of D-Glucuronate 4-Aminobenzoylglycine Glucuronide, encoded by 1154904.3.1505_58.peg.
- 4-Aminobenzoylglycine [cytosol] -> 4-Aminobenzoylglycine [extracellular space]. beta-glucuronidase reaction product export 4-Aminobenzoylglycine, no gene assigned.
- Arbutin [extracellular space] + Phosphoenolpyruvate [cytosol] -> Arbutin 6-phosphate [cytosol] + Pyruvate [cytosol]. arbutin transport via PEP:Pyr PTS, encoded by unknown gene and (SAG0313_RS112665 or SAG0313_RS111445) and SAG0313_RS112515 and (SAG0313_RS112665 or SAG0313_RS111445) and (SAG0313_RS112665 or SAG0313_RS111445). MetaNetX MNXR27756.
- L-arabinose [extracellular space] + ATP [cytosol] + Water [cytosol] -> ADP [cytosol] + L-arabinose [cytosol] + proton [cytosol] + hydrogenphosphate [cytosol]. L-arabinose transport via ABC system (EC 3.6.3.17), encoded by SAG0313_RS117345. MetaNetX MNXR774.
- L-arginine [extracellular space] + ATP [cytosol] + Water [cytosol] -> ADP [cytosol] + L-arginine [cytosol] + proton [cytosol] + hydrogenphosphate [cytosol]. L-arginine transport via ABC system (EC 3.6.3.21), encoded by 1154904.3.976_30.peg. MetaNetX MNXR785.
- L-arginine [extracellular space] + Ornithine [cytosol] <-> L-arginine [cytosol] + Ornithine [extracellular space]. Y+Lat2 Utilized Transport, encoded by 1154904.3.1006.peg or 1154904.3.387.peg. MetaNetX MNXR30738.
- L-arginine [extracellular space] + proton [extracellular space] -> L-arginine [cytosol] + proton [cytosol]. L arginine transport in via proton symport, no gene assigned. MetaNetX MNXR786.
- Arsenobetaine [extracellular space] + ATP [cytosol] + Water [cytosol] -> ADP [cytosol] + Arsenobetaine [cytosol] + proton [cytosol] + hydrogenphosphate [cytosol]. arsenobetaine transport in via ABC system, encoded by SAG0313_RS111745 and SAG0313_RS111740 and SAG0313_RS111745. MetaNetX MNXR79898.
- Arsenobetaine [extracellular space] + proton [extracellular space] <-> Arsenobetaine [cytosol] + proton [cytosol]. arsenobetaine transport in via proton symport, encoded by SAG0313_RS116845. MetaNetX MNXR79899.
- L-asparagine [extracellular space] + proton [extracellular space] <-> L-asparagine [cytosol] + proton [cytosol]. L-asparagine reversible transport via proton symport, no gene assigned. MetaNetX MNXR849.
- L-aspartate [extracellular space] + proton [extracellular space] <-> L-aspartate [cytosol] + proton [cytosol]. L-aspartate reversible transport via proton symport, no gene assigned. MetaNetX MNXR873.
- atorvastatin-acid [cytosol] -> atorvastatin-acid [extracellular space]. beta-glucuronidase reaction product export atorvastatin-acid, no gene assigned.
- atorvastatin-acyl-glucuronide / G2 [extracellular space] -> atorvastatin-acyl-glucuronide / G2 [cytosol]. transport of D-Glucuronate atorvastatin-acyl-glucuronide / G2, encoded by 1154904.3.1505_58.peg.
- atorvastatin-ether-glucuronide -G1 [extracellular space] -> atorvastatin-ether-glucuronide -G1 [cytosol]. transport of D-Glucuronate atorvastatin-ether-glucuronide -G1, encoded by 1154904.3.1505_58.peg.
- atorvastatin-lactone-ether-glucuronide / G3 [extracellular space] -> atorvastatin-lactone-ether-glucuronide / G3 [cytosol]. transport of D-Glucuronate atorvastatin-lactone-ether-glucuronide / G3, encoded by 1154904.3.1505_58.peg.
- atorvastatin-lactone [cytosol] -> atorvastatin-lactone [extracellular space]. beta-glucuronidase reaction product export atorvastatin-lactone, no gene assigned.
- Bis-(P-Hydroxy-Phenyl)-Pyridyl-2-Methane Glucuronide [extracellular space] -> Bis-(P-Hydroxy-Phenyl)-Pyridyl-2-Methane Glucuronide [cytosol]. transport of D-Glucuronate Bis-(P-Hydroxy-Phenyl)-Pyridyl-2-Methane Glucuronide, encoded by 1154904.3.1505_58.peg.
- (Bis-(P-Hydroxyphenyl)-Pyridyl-2-Methane [cytosol] -> (Bis-(P-Hydroxyphenyl)-Pyridyl-2-Methane [extracellular space]. beta-glucuronidase reaction product export (Bis-(P-Hydroxyphenyl)-Pyridyl-2-Methane, no gene assigned.
- BILR 355 [cytosol] -> BILR 355 [extracellular space]. beta-glucuronidase reaction product export BILR 355, no gene assigned.
- BILR M10 [extracellular space] -> BILR M10 [cytosol]. transport of D-Glucuronate BILR M10, encoded by 1154904.3.1505_58.peg.
- BILR M12 [extracellular space] -> BILR M12 [cytosol]. transport of D-Glucuronate BILR M12, encoded by 1154904.3.1505_58.peg.
- BILR M14 [cytosol] -> BILR M14 [extracellular space]. beta-glucuronidase reaction product export BILR M14, no gene assigned.
- BILR M15 [extracellular space] -> BILR M15 [cytosol]. transport of D-Glucuronate BILR M15, encoded by 1154904.3.1505_58.peg.
- BILR M16 [extracellular space] -> BILR M16 [cytosol]. transport of D-Glucuronate BILR M16, encoded by 1154904.3.1505_58.peg.
- BILR M7 [cytosol] -> BILR M7 [extracellular space]. beta-glucuronidase reaction product export BILR M7, no gene assigned.
- Bosentan Glucuronide [extracellular space] -> Bosentan Glucuronide [cytosol]. transport of D-Glucuronate Bosentan Glucuronide, encoded by 1154904.3.1505_58.peg.
- Bosentan [cytosol] -> Bosentan [extracellular space]. beta-glucuronidase reaction product export Bosentan, no gene assigned.
- ATP [cytosol] + Biotin [extracellular space] + Water [cytosol] -> ADP [cytosol] + Biotin [cytosol] + proton [cytosol] + hydrogenphosphate [cytosol]. Biotin transport via ABC system, encoded by 1154904.3.302_16.peg or 1154904.3.888_16.peg. MetaNetX MNXR27598.
- Benzoic Acid Glucuronide [extracellular space] -> Benzoic Acid Glucuronide [cytosol]. transport of D-Glucuronate Benzoic acid glucuronide, encoded by 1154904.3.1505_58.peg.
- benzoate [cytosol] -> benzoate [extracellular space]. beta-glucuronidase reaction product export Benzoate, no gene assigned.
- S-carboxy ibuprofen glucuronide [extracellular space] -> S-carboxy ibuprofen glucuronide [cytosol]. Transport of D-Glucuronate (in),S-carboxy ibuprofen glucuronide, encoded by 1154904.3.1505_58.peg.
- S-carboxy ibuprofen [cytosol] -> S-carboxy ibuprofen [extracellular space]. beta-glucuronidase reaction product export,S-carboxy ibuprofen, no gene assigned.
- calcium(2+) [extracellular space] + proton [cytosol] -> calcium(2+) [cytosol] + proton [extracellular space]. Calcium transport via proton antiport, irreversible, no gene assigned. MetaNetX MNXR1036.
- Carbamazepine Glucuronide [extracellular space] -> Carbamazepine Glucuronide [cytosol]. transport of D-Glucuronate Carbamazepine Glucuronide, encoded by 1154904.3.1505_58.peg.
- Carbamazepine [cytosol] -> Carbamazepine [extracellular space]. beta-glucuronidase reaction product export Carbamazepine, no gene assigned.
- CD6168 Glucuronide [extracellular space] -> CD6168 Glucuronide [cytosol]. transport of D-Glucuronate CD6168 Glucuronide, encoded by 1154904.3.1505_58.peg.
- CD6168 [cytosol] -> CD6168 [extracellular space]. beta-glucuronidase reaction product export CD6168, no gene assigned.
- cellobiose [extracellular space] + Phosphoenolpyruvate [cytosol] -> 6-Phospho-beta-D-glucosyl-(1,4)-D-glucose [cytosol] + Pyruvate [cytosol]. cellobiose transport via PEPPyr PTS, encoded by (SAG0313_RS115360 and SAG0313_RS115370) or SAG0313_RS115365. MetaNetX MNXR66727.
- ATP [cytosol] + L-cysteinylglycine [extracellular space] + Water [cytosol] -> ADP [cytosol] + L-cysteinylglycine [cytosol] + proton [cytosol] + hydrogenphosphate [cytosol]. L-cysteinylglycine transport via ABC system, encoded by SAG0313_RS119170 or (SAG0313_RS119160 or SAG0313_RS0110835) or (SAG0313_RS115135 or SAG0313_RS119165) or (SAG0313_RS117790 or SAG0313_RS119150). MetaNetX MNXR1130.
- Chloramphenicol 3-Glucuronide [extracellular space] -> Chloramphenicol 3-Glucuronide [cytosol]. transport of D-Glucuronate Chloramphenicol 3-Glucuronide, encoded by 1154904.3.1505_58.peg.
- Chloramphenicol [cytosol] -> Chloramphenicol [extracellular space]. beta-glucuronidase reaction product export Chloramphenicol, no gene assigned.
- ATP [cytosol] + Choline [extracellular space] + Water [cytosol] -> ADP [cytosol] + Choline [cytosol] + proton [cytosol] + hydrogenphosphate [cytosol]. choline transport via ABC system, encoded by SAG0313_RS119645 and SAG0313_RS119650 and SAG0313_RS119655 and SAG0313_RS119640. MetaNetX MNXR1145.
- ATP [cytosol] + Choline sulfate [extracellular space] + Water [cytosol] -> ADP [cytosol] + Choline sulfate [cytosol] + proton [cytosol] + hydrogenphosphate [cytosol]. Choline ABC transport, encoded by SAG0313_RS119645 and SAG0313_RS119650 and SAG0313_RS119640 and SAG0313_RS119655. MetaNetX MNXR1157.
- Carboxycelecoxib Glucuronide [extracellular space] -> Carboxycelecoxib Glucuronide [cytosol]. transport of D-Glucuronate Carboxycelecoxib Glucuronide, encoded by 1154904.3.1505_58.peg.
- Carboxycelecoxib [cytosol] -> Carboxycelecoxib [extracellular space]. beta-glucuronidase reaction product export Carboxycelecoxib, no gene assigned.
- Celecoxib Glucuronide [extracellular space] -> Celecoxib Glucuronide [cytosol]. transport of D-Glucuronate Celecoxib Glucuronide, encoded by 1154904.3.1505_58.peg.
- Celecoxib [cytosol] -> Celecoxib [extracellular space]. beta-glucuronidase reaction product export Celecoxib, no gene assigned.
- Clopidogrel Carboxylic Acid [cytosol] -> Clopidogrel Carboxylic Acid [extracellular space]. beta-glucuronidase reaction product export Clopidogrel Carboxylic Acid, no gene assigned.
- Clopidogrel Acyl-Beta-D-Glucuronide [extracellular space] -> Clopidogrel Acyl-Beta-D-Glucuronide [cytosol]. transport of D-Glucuronate Clopidogrel Acyl-Beta-D-Glucuronide, encoded by 1154904.3.1505_58.peg.
- Carbon dioxide [extracellular space] <-> Carbon dioxide [cytosol]. CO2 Transporter via Diffusion, no gene assigned. MetaNetX MNXR96810.
- Co2+ [cytosol] <-> Co2+ [extracellular space]. cobalt transport in/out via permease (no H+), encoded by SAG0313_RS120785 or SAG0313_RS116740 or SAG0313_RS115600. MetaNetX MNXR82021.
- ATP [cytosol] + L-Carnitine [extracellular space] + Water [cytosol] -> ADP [cytosol] + L-Carnitine [cytosol] + proton [cytosol] + hydrogenphosphate [cytosol]. L-carnitine transport via ABC system, encoded by SAG0313_RS119640 and SAG0313_RS119655 and SAG0313_RS119645 and SAG0313_RS119650. MetaNetX MNXR93923.
- cerivastatin-M1 [cytosol] -> cerivastatin-M1 [extracellular space]. beta-glucuronidase reaction product export cerivastatin-M1, no gene assigned.
- cerivastatin-M23 [cytosol] -> cerivastatin-M23 [extracellular space]. beta-glucuronidase reaction product export cerivastatin-M23, no gene assigned.
- ATP [cytosol] + crotonobetaine [extracellular space] + Water [cytosol] -> ADP [cytosol] + crotonobetaine [cytosol] + proton [cytosol] + hydrogenphosphate [cytosol]. Crotono-betaine ABC transport, encoded by SAG0313_RS111745 and SAG0313_RS111740 and SAG0313_RS111745. MetaNetX MNXR1315.
- cerivastatin-M1-glucuronide [extracellular space] -> cerivastatin-M1-glucuronide [cytosol]. transport of D-Glucuronate cerivastatin-M1-glucuronide, encoded by 1154904.3.1505_58.peg.
- cerivastatin-M23-glucuronide [extracellular space] -> cerivastatin-M23-glucuronide [cytosol]. transport of D-Glucuronate cerivastatin-M23-glucuronide, encoded by 1154904.3.1505_58.peg.
- ATP [cytosol] + L-cysteine [extracellular space] + Water [cytosol] -> ADP [cytosol] + L-cysteine [cytosol] + proton [cytosol] + hydrogenphosphate [cytosol]. L-cysteine transport via ABC system (EC 3.6.3.21), encoded by 1154904.3.1626_19.peg or 1154904.3.1932_20.peg or 1154904.3.1933_19.peg. MetaNetX MNXR1366.
- Deaminated Amiodarone Glucuronide (M14) [extracellular space] -> Deaminated Amiodarone Glucuronide (M14) [cytosol]. transport of D-Glucuronate Deaminated Amiodarone Glucuronide (M14), encoded by 1154904.3.1505_58.peg.
- Deaminated Amiodarone (M5) [cytosol] -> Deaminated Amiodarone (M5) [extracellular space]. beta-glucuronidase reaction product export Deaminated Amiodarone (M5), no gene assigned.
- Diacetyl [cytosol] + proton [extracellular space] -> Diacetyl [extracellular space] + proton [cytosol]. diacetyl transport out via proton antiport, no gene assigned.
- meso-2,6-Diaminoheptanedioate [extracellular space] + ATP [cytosol] + Water [cytosol] -> meso-2,6-Diaminoheptanedioate [cytosol] + ADP [cytosol] + proton [cytosol] + hydrogenphosphate [cytosol]. M-diaminopimelic acid ABC transport, no gene assigned. MetaNetX MNXR1433.